Terpenoid backbone biosynthesis in Lactiplantibacillus plantarum
Subsystem of Lactobacillus plantarum strain FlyG7.1.6 (Tjmoutinho/Lactobacillus), a genome-scale metabolic model of Lactiplantibacillus plantarum. It holds 9 reactions and 14 genes.
The model file names no subsystems; reactions are grouped by the subsystem or pathway that their identifiers have in BiGG, VMH, KEGG or MetaCyc, so a group may be only a fragment of its pathway.

1. ATP:(R)-mevalonate 5-phosphotransferase (rxn01607_c), EC 2.7.1.36
   ATP + Mevalonic acid ⇌ ADP + H+ + 5-phosphomevalonate  (cytosol)
   Genes: 1590_._618_._peg_._235 or (1590_._618_._peg_._1617 or 1590_._618_._peg_._692 or 1590_._618_._peg_._988)

2. ATP:(R)-5-phosphomevalonate phosphotransferase (rxn02322_c), EC 2.7.4.2
   ATP + H+ + 5-phosphomevalonate ⇌ ADP + 5-diphosphomevalonate  (cytosol)
   Genes: 1590_._618_._peg_._232 or 1590_._618_._peg_._233

3. ATP:(R)-5-diphosphomevalonate carboxy-lyase (adding ATP; isopentenyl-diphosphate-forming) (rxn00829_c), EC 4.1.1.33
   ATP + 5-diphosphomevalonate → ADP + Phosphate + CO2 + Isopentenyldiphosphate  (cytosol)
   Genes: 1590_._618_._peg_._234

4. trans,trans-Farnesyl-diphosphate:isopentenyl-diphosphate farnesyltranstransferase (rxn01486_c), EC 2.5.1.29
   Isopentenyldiphosphate + Farnesyldiphosphate → PPi + H+ + Geranylgeranyl diphosphate  (cytosol)
   Genes: 1590_._618_._peg_._1183 or 1590_._618_._peg_._1184

5. Isopentenyl-diphosphate delta3-delta2-isomerase (rxn00830_c), EC 5.3.3.2
   Isopentenyldiphosphate ⇌ DMAPP  (cytosol)
   Genes: 1590_._618_._peg_._231

6. Dimethylallyl-diphosphate:isopentenyl-diphosphate (rxn01213_c), EC 2.5.1.1
   Isopentenyldiphosphate + DMAPP → PPi + H+ + Geranyldiphosphate  (cytosol)
   Genes: 1590_._618_._peg_._106

7. Geranyl-diphosphate:isopentenyl-diphosphate geranyltrans-transferase (rxn01466_c), EC 2.5.1.10
   Isopentenyldiphosphate + Geranyldiphosphate → PPi + H+ + Farnesyldiphosphate  (cytosol)
   Genes: 1590_._618_._peg_._106 or 1590_._618_._peg_._106

8. Undecaprenyl diphosphate synthase (rxn09345_c), EC 2.5.1.31
   8 Isopentenyldiphosphate + Farnesyldiphosphate ⇌ 8 PPi + 8 H+ + Bactoprenyl diphosphate  (cytosol)
   Genes: 1590_._618_._peg_._2325

9. (R)-Mevalonate:NAD+ oxidoreductase (CoA-acetylating) (rxn01500_c), EC 1.1.1.88
   2 NAD + CoA + Mevalonic acid ⇌ 2 NADH + 2 H+ + HMG-CoA  (cytosol)
   Genes: 1590_._618_._peg_._1243 or 1590_._618_._peg_._1244

Genes: 1590_._618_._peg_._1183, 1590_._618_._peg_._1184, 1590_._618_._peg_._231, 1590_._618_._peg_._234, 1590_._618_._peg_._235, 1590_._618_._peg_._1617, 1590_._618_._peg_._692, 1590_._618_._peg_._988, 1590_._618_._peg_._1243, 1590_._618_._peg_._1244, 1590_._618_._peg_._106, 1590_._618_._peg_._232, 1590_._618_._peg_._233, 1590_._618_._peg_._2325